filtered-Reactions.tbl (DriesClose/Validation-PaRMMoSaHN): BIFIDOSHUNT2
Organism: an organism or community that the file does not name
20 reactions and 9 genes.

- ATP + Acetate <=> ADP + Acetylphosphate in the cytosol. ATP:acetate phosphotransferase (EC 2.7.2.1), encoded by KMAKEL_00475.
- 2-Phospho-D-glycerate <=> H2O + Phosphoenolpyruvate in the cytosol. 2-phospho-D-glycerate hydro-lyase (phosphoenolpyruvate-forming) (EC 4.2.1.11), encoded by KMAKEL_01770 or KMAKEL_20325.
- H+ + ADP + Phosphoenolpyruvate => Pyruvate + ATP in the cytosol. ATP:pyruvate 2-O-phosphotransferase (EC 2.7.1.40), encoded by KMAKEL_13510.
- NAD + L-Lactate <=> Pyruvate + H+ + NADH in the cytosol. (S)-Lactate:NAD+ oxidoreductase (EC 1.1.1.27), encoded by KMAKEL_20560.
- H+ + Phosphoenolpyruvate + GDP => Pyruvate + GTP in the cytosol. GTP:pyruvate 2-O-phosphotransferase (EC 2.7.1.40), encoded by KMAKEL_13510.
- H+ + Phosphoenolpyruvate + CDP => Pyruvate + CTP in the cytosol. CTP:pyruvate 2-O-phosphotransferase (EC 2.7.1.40), encoded by KMAKEL_13510.
- H+ + UDP + Phosphoenolpyruvate => Pyruvate + UTP in the cytosol. UTP:pyruvate 2-O-phosphotransferase (EC 2.7.1.40), encoded by KMAKEL_13510.
- H+ + Phosphoenolpyruvate + IDP => Pyruvate + ITP in the cytosol. ITP:pyruvate 2-O-phosphotransferase (EC 2.7.1.40), encoded by KMAKEL_13510.
- H+ + Phosphoenolpyruvate + dADP => Pyruvate + dATP in the cytosol. dATP:pyruvate 2-O-phosphotransferase (EC 2.7.1.40), encoded by KMAKEL_13510.
- H+ + Phosphoenolpyruvate + dGDP => Pyruvate + dGTP in the cytosol. dGTP:pyruvate 2-O-phosphotransferase (EC 2.7.1.40), encoded by KMAKEL_13510.
- H+ + Phosphoenolpyruvate + NDP => Pyruvate + NTP in the cytosol. NTP:pyruvate O2-phosphotransferase (EC 2.7.1.40), encoded by KMAKEL_13510.
- D-glucose-6-phosphate <=> D-fructose-6-phosphate in the cytosol. D-glucose-6-phosphate aldose-ketose-isomerase (EC 5.3.1.9), encoded by KMAKEL_10555.
- Glyceraldehyde3-phosphate + Sedoheptulose7-phosphate <=> D-fructose-6-phosphate + D-Erythrose4-phosphate in the cytosol. sedoheptulose-7-phosphate:D-glyceraldehyde-3-phosphate glyceronetransferase (EC 2.2.1.2), encoded by KMAKEL_06340.
- beta-D-Glucose 6-phosphate <=> D-fructose-6-phosphate in the cytosol. beta-D-Glucose 6-phosphate ketol-isomerase (EC 5.3.1.9), encoded by KMAKEL_10555.
- Phosphate + NAD + Glyceraldehyde3-phosphate <=> H+ + NADH + 1,3-Bisphospho-D-glycerate in the cytosol. D-Glyceraldehyde-3-phosphate:NAD+ oxidoreductase(phosphorylating) (EC 1.2.1.12), encoded by KMAKEL_15705.
- ATP + 3-Phosphoglycerate <=> ADP + 1,3-Bisphospho-D-glycerate in the cytosol. ATP:3-phospho-D-glycerate 1-phosphotransferase (EC 2.7.2.3), encoded by KMAKEL_15710.
- D-glucose-6-phosphate <=> beta-D-Glucose 6-phosphate in the cytosol. alpha-D-Glucose 6-phosphate ketol-isomerase (EC 5.3.1.9), encoded by KMAKEL_10555.
- NAD + 3-Mercaptolactate <=> H+ + NADH + Mercaptopyruvate in the cytosol. 3-Mercaptolactate:NAD+ oxidoreductase (EC 1.1.1.27), encoded by KMAKEL_20560.
- 3-Phospho-D-erythronate <=> H2O + Phosphoenol-4-deoxy-3-tetrulosonate in the cytosol. 3-Phospho-D-erythronate hydro-lyase (EC 4.2.1.11), encoded by KMAKEL_01770 or KMAKEL_20325.
- 6-O-phosphonato-alpha-D-glucopyranose <=> 6-O-phosphonato-beta-D-fructofuranose in the cytosol. alpha-D-Glucose 6-phosphate ketol-isomerase (EC 5.3.1.9), encoded by KMAKEL_10555.

Genes: KMAKEL_13510, KMAKEL_00475, KMAKEL_01770, KMAKEL_20325, KMAKEL_20560, KMAKEL_10555, KMAKEL_15705, KMAKEL_15710, KMAKEL_06340